# Porphyrin metabolism - Synechocystis sp. PCC 6803 PCC-P
KEGG pathway syq00860
Organism: Synechocystis sp. PCC 6803 PCC-P (Prokaryotes > Bacteria > Cyanobacteriota > Synechocystis)
The steps and any description are KEGG's general ones. This genome's genes are matched to them by orthology.
Class: Metabolism > Metabolism of cofactors and vitamins

Porphyrins are a group of chemical compounds with the backbone ring structure consisting of four linked pyrrole units. Metal complexes of porphyrins, as well as those of corrinoids with the one-carbon shorter ring structure, play important biological roles. They include iron-containing heme, magnesium-containing chlorophyll, nickel-containing coenzyme F430 and cobalt-containing cobamide (such as vitamin B12 coenzyme) as shown in this map.

Heme biosynthesis, plants and bacteria, glutamate => heme (module M00121, complete in this genome):
1) L-Glutamate => L-Glutamyl-tRNA(Glu). tRNA(Glu) + L-Glutamate + ATP <=> L-Glutamyl-tRNA(Glu) + Diphosphate + AMP (R05578, EC 6.1.1.17). Catalysed by glutamyl-tRNA synthetase: gltX (SYNPCCP_2464).
2) L-Glutamyl-tRNA(Glu) => (S)-4-Amino-5-oxopentanoate. L-Glutamyl-tRNA(Glu) + NADPH + H+ <=> (S)-4-Amino-5-oxopentanoate + tRNA(Glu) + NADP+ (R04109, EC 1.2.1.70). Catalysed by glutamyl-tRNA reductase: hemA (SYNPCCP_1161).
3) (S)-4-Amino-5-oxopentanoate => 5-Aminolevulinate. 5-Aminolevulinate <=> (S)-4-Amino-5-oxopentanoate (R02272, EC 5.4.3.8). Catalysed by glutamate-1-semialdehyde 2,1-aminomutase: hemL (SYNPCCP_2218).
4) 5-Aminolevulinate => Porphobilinogen. 2 5-Aminolevulinate <=> Porphobilinogen + 2 H2O (R00036, EC 4.2.1.24). Catalysed by porphobilinogen synthase: hemB (SYNPCCP_1490).
5) Porphobilinogen => Hydroxymethylbilane. 4 Porphobilinogen + H2O <=> Hydroxymethylbilane + 4 Ammonia (R00084, EC 2.5.1.61). Catalysed by hydroxymethylbilane synthase: hemC (SYNPCCP_1128).
6) Hydroxymethylbilane => Uroporphyrinogen III. Hydroxymethylbilane <=> Uroporphyrinogen III + H2O (R03165, EC 4.2.1.75). Catalysed by uroporphyrinogen III methyltransferase / synthase: hemD (SYNPCCP_2098).
7) Uroporphyrinogen III => Coproporphyrinogen III. Uroporphyrinogen III <=> Coproporphyrinogen III + 4 CO2 (R03197, EC 4.1.1.37). Catalysed by uroporphyrinogen decarboxylase: hemE (SYNPCCP_2859).
8) Coproporphyrinogen III => Protoporphyrinogen IX. Coproporphyrinogen III + Oxygen <=> Protoporphyrinogen IX + 2 CO2 + 2 H2O (R03220, EC 1.3.3.3). Catalysed by coproporphyrinogen III oxidase: hemF (SYNPCCP_0287). Alternatively: Coproporphyrinogen III + 2 S-Adenosyl-L-methionine <=> Protoporphyrinogen IX + 2 CO2 + 2 L-Methionine + 2 5'-Deoxyadenosine (R06895, EC 1.3.98.3). Catalysed by oxygen-independent coproporphyrinogen III oxidase: hemN (SYNPCCP_1642).
9) Protoporphyrinogen IX => Protoporphyrin. Protoporphyrinogen IX + 3 Acceptor <=> Protoporphyrin + 3 Reduced acceptor (R12605, EC 1.3.99.-). Catalysed by protoporphyrinogen IX oxidase: slr1790 (SYNPCCP_0232).
10) Protoporphyrin => Heme. Protoporphyrin + Fe2+ <=> Heme + 2 H+ (R00310, EC 4.98.1.1). Catalysed by protoporphyrin/coproporphyrin ferrochelatase: hemH (SYNPCCP_2559).

Cobalamin biosynthesis, anaerobic, uroporphyrinogen III => sirohydrochlorin => cobyrinate a,c-diamide (module M00924, partly present):
1) Uroporphyrinogen III => Precorrin 2. 2 S-Adenosyl-L-methionine + Uroporphyrinogen III <=> 2 S-Adenosyl-L-homocysteine + Precorrin 2 (R03194, EC 2.1.1.107). Catalysed by uroporphyrin-III C-methyltransferase: cobA (SYNPCCP_2429); uroporphyrinogen III methyltransferase / synthase: hemD.
2) Precorrin 2 => Sirohydrochlorin. Reaction R03947. No gene is listed for this step.
3) Sirohydrochlorin => Cobalt-sirohydrochlorin. Sirohydrochlorin + Cobalt ion <=> Cobalt-sirohydrochlorin + 2 H+ (R05807, EC 4.99.1.3). Catalysed by sirohydrochlorin cobaltochelatase: sll0037 (SYNPCCP_2829).
4) Cobalt-sirohydrochlorin => Cobalt-factor III. Cobalt-sirohydrochlorin + S-Adenosyl-L-methionine <=> Cobalt-factor III + S-Adenosyl-L-homocysteine (R05808, EC 2.1.1.151). Catalysed by precorrin-2/cobalt-factor-2 C20-methyltransferase: cobI (SYNPCCP_1112).
5) Cobalt-factor III => Cobalt-precorrin 4. S-Adenosyl-L-methionine + Cobalt-factor III + Reduced acceptor <=> S-Adenosyl-L-homocysteine + Cobalt-precorrin 4 + Acceptor (R11580, EC 2.1.1.272). Catalysed by cobalt-precorrin 5A hydrolase / cobalt-factor III methyltransferase / precorrin-3B C17-methyltransferase: cbiH (SYNPCCP_0302).
6) Cobalt-precorrin 4 => Cobalt-precorrin 5A. Cobalt-precorrin 4 + S-Adenosyl-L-methionine <=> Cobalt-precorrin 5A + S-Adenosyl-L-homocysteine (R05810, EC 2.1.1.271). Catalysed by precorrin-4/cobalt-precorrin-4 C11-methyltransferase: cbiF (SYNPCCP_0125).
7) Cobalt-precorrin 5A => Cobalt-precorrin 5B. Cobalt-precorrin 5A + H2O <=> Cobalt-precorrin 5B + Acetaldehyde (R07772, EC 3.7.1.12). Catalysed by cobalt-precorrin 5A hydrolase / cobalt-factor III methyltransferase / precorrin-3B C17-methyltransferase: cbiH.
8) Cobalt-precorrin 5B => Cobalt-precorrin 6. Cobalt-precorrin 5B + S-Adenosyl-L-methionine <=> Cobalt-precorrin 6 + S-Adenosyl-L-homocysteine (R07773, EC 2.1.1.195). Catalysed by cobalt-precorrin-5B (C1)-methyltransferase: cbiD (SYNPCCP_0888).
9) Cobalt-precorrin 6 => Cobalt-dihydro-precorrin 6. Cobalt-precorrin 6 + NADH + H+ <=> Cobalt-dihydro-precorrin 6 + NAD+ (R05812, EC 1.3.1.106). Catalysed by precorrin-6A/cobalt-precorrin-6A reductase: cobK (SYNPCCP_0142).
10) Cobalt-dihydro-precorrin 6 => Cobalt-precorrin 7. Cobalt-dihydro-precorrin 6 + S-Adenosyl-L-methionine <=> Cobalt-precorrin 7 + S-Adenosyl-L-homocysteine + CO2 (R07774, EC 2.1.1.196). Catalysed by precorrin-6B C5,15-methyltransferase / cobalt-precorrin-6B C5,C15-methyltransferase: cbiE (SYNPCCP_2677); cobalt-precorrin-6B (C15)-methyltransferase: cobL (SYNPCCP_1012).
11) Cobalt-precorrin 7 => Cobalt-precorrin 8. Cobalt-precorrin 7 + S-Adenosyl-L-methionine <=> Cobalt-precorrin 8 + S-Adenosyl-L-homocysteine (R07775, EC 2.1.1.289). Catalysed by precorrin-6B C5,15-methyltransferase / cobalt-precorrin-6B C5,C15-methyltransferase: cbiE.
12) Cobalt-precorrin 8 <=> Cobyrinate (R05814, EC 5.4.99.60). Catalysed by precorrin-8X/cobalt-precorrin-8 methylmutase: corR (SYNPCCP_2738), slr1467 (SYNPCCP_1663), cbiC (SYNPCCP_1823).
13) Cobyrinate => Cob(II)yrinate a,c diamide. Cobyrinate + 2 L-Glutamine + 2 ATP + 2 H2O <=> Cob(II)yrinate a,c diamide + 2 L-Glutamate + 2 ADP + 2 Orthophosphate (R05815, EC 6.3.5.11). Catalysed by cobyrinic acid a,c-diamide synthase: cbiA (SYNPCCP_0446).

Cobalamin biosynthesis, cobyrinate a,c-diamide => cobalamin (module M00122, partly present):
1) Cob(II)yrinate a,c diamide => Adenosyl cobyrinate a,c diamide. 2 ATP + 2 Cob(II)yrinate a,c diamide + [Reduced NADPH---hemoprotein reductase] <=> 2 Triphosphate + 2 Adenosyl cobyrinate a,c diamide + [Oxidized NADPH---hemoprotein reductase] (R12184, EC 2.5.1.17). Catalysed by cob(I)alamin adenosyltransferase: cobO (SYNPCCP_1359).
2) Adenosyl cobyrinate a,c diamide => Adenosyl cobyrinate hexaamide. Adenosyl cobyrinate a,c diamide + 4 L-Glutamine + 4 ATP + 4 H2O <=> Adenosyl cobyrinate hexaamide + 4 L-Glutamate + 4 Orthophosphate + 4 ADP (R05225, EC 6.3.5.10). Catalysed by adenosylcobyric acid synthase: cobQ (SYNPCCP_2653).
3) Adenosyl cobyrinate hexaamide => Adenosyl cobinamide. ATP + Adenosyl cobyrinate hexaamide + (R)-1-Aminopropan-2-ol <=> ADP + Orthophosphate + Adenosyl cobinamide (R07302, EC 6.3.1.10). Catalysed by adenosylcobinamide-phosphate synthase: cbiB (SYNPCCP_2003).
4) Adenosyl cobinamide => Adenosyl cobinamide phosphate. Adenosyl cobinamide + ATP <=> Adenosyl cobinamide phosphate + ADP (R05221, EC 2.7.1.156). Catalysed by adenosylcobinamide kinase / adenosylcobinamide-phosphate guanylyltransferase: cobU (SYNPCCP_2246). Alternatively: Adenosyl cobinamide + GTP <=> Adenosyl cobinamide phosphate + GDP (R06558, EC 2.7.1.156). Catalysed by adenosylcobinamide kinase / adenosylcobinamide-phosphate guanylyltransferase: cobU.
Alternative to steps 3-4: Adenosyl cobyrinate hexaamide => Adenosyl cobinamide phosphate. Adenosyl cobyrinate hexaamide + D-1-Aminopropan-2-ol O-phosphate + ATP <=> Adenosyl cobinamide phosphate + ADP + Orthophosphate (R06529, EC 6.3.1.10). Catalysed by adenosylcobinamide-phosphate synthase: cbiB.
5) Adenosyl cobinamide phosphate => Adenosine-GDP-cobinamide. Adenosyl cobinamide phosphate + GTP <=> Adenosine-GDP-cobinamide + Diphosphate (R05222, EC 2.7.7.62). Catalysed by adenosylcobinamide kinase / adenosylcobinamide-phosphate guanylyltransferase: cobU.
6) New starting compound: Dimethylbenzimidazole => N1-(5-Phospho-alpha-D-ribosyl)-5,6-dimethylbenzimidazole. Reaction R04148. No gene is listed for this step.
7) N1-(5-Phospho-alpha-D-ribosyl)-5,6-dimethylbenzimidazole => alpha-Ribazole. N1-(5-Phospho-alpha-D-ribosyl)-5,6-dimethylbenzimidazole + H2O <=> alpha-Ribazole + Orthophosphate (R04594, EC 3.1.3.73). Catalysed by alpha-ribazole phosphatase: slr1748 (SYNPCCP_0919).
8) Adenosine-GDP-cobinamide + alpha-Ribazole => Cobamide coenzyme. Cobamide coenzyme + GMP <=> Adenosine-GDP-cobinamide + alpha-Ribazole (R05223, EC 2.7.8.26). Catalysed by adenosylcobinamide-GDP ribazoletransferase: slr0636 (SYNPCCP_2390).

Cobalamin biosynthesis, aerobic, uroporphyrinogen III => precorrin 2 => cobyrinate a,c-diamide (module M00925, partly present):
1) Uroporphyrinogen III => Precorrin 2. Reaction R03194 (cobA, hemD), as in step 1 of module M00924.
2) Precorrin 2 => Precorrin 3A. S-Adenosyl-L-methionine + Precorrin 2 <=> S-Adenosyl-L-homocysteine + Precorrin 3A + H+ (R03948, EC 2.1.1.130). Catalysed by precorrin-2/cobalt-factor-2 C20-methyltransferase: cobI.
3) Precorrin 3A => Precorrin 3B. Reaction R05217. No gene is listed for this step.
4) Precorrin 3B => Precorrin 4. S-Adenosyl-L-methionine + Precorrin 3B <=> S-Adenosyl-L-homocysteine + Precorrin 4 (R05180, EC 2.1.1.131). Catalysed by cobalt-precorrin 5A hydrolase / cobalt-factor III methyltransferase / precorrin-3B C17-methyltransferase: cbiH.
5) Precorrin 4 => Precorrin 5. S-Adenosyl-L-methionine + Precorrin 4 <=> S-Adenosyl-L-homocysteine + Precorrin 5 (R05181, EC 2.1.1.133). Catalysed by precorrin-4/cobalt-precorrin-4 C11-methyltransferase: cbiF.
6) Precorrin 5 => Precorrin 6X. Reaction R05219. No gene is listed for this step.
7) Precorrin 6X => Precorrin 6Y. Precorrin 6Y + NADP+ <=> Precorrin 6X + NADPH + H+ (R05150, EC 1.3.1.54). Catalysed by precorrin-6A/cobalt-precorrin-6A reductase: cobK.
8) Precorrin 6Y => Precorrin 8X. 2 S-Adenosyl-L-methionine + Precorrin 6Y <=> 2 S-Adenosyl-L-homocysteine + Precorrin 8X + CO2 (R05149, EC 2.1.1.132). Catalysed by precorrin-6B C5,15-methyltransferase / cobalt-precorrin-6B C5,C15-methyltransferase: cbiE.
9) Precorrin 8X <=> Hydrogenobyrinate (R05177, EC 5.4.99.61). Catalysed by precorrin-8X/cobalt-precorrin-8 methylmutase: corR, slr1467, cbiC.
10) Hydrogenobyrinate => Hydrogenobyrinate a,c diamide. Hydrogenobyrinate + 2 L-Glutamine + 2 ATP + 2 H2O <=> Hydrogenobyrinate a,c diamide + 2 Orthophosphate + 2 L-Glutamate + 2 ADP (R05224, EC 6.3.5.9). Catalysed by cobyrinic acid a,c-diamide synthase: cbiA.
11) Hydrogenobyrinate a,c diamide => Cob(II)yrinate a,c diamide. Hydrogenobyrinate a,c diamide + Cobalt ion + ATP + H2O <=> Cob(II)yrinate a,c diamide + Orthophosphate + ADP + H+ (R05227, EC 6.6.1.2). Catalysed by cobaltochelatase CobN: cobN (SYNPCCP_0818).

Further reactions:
Coproporphyrin III => Fe-coproporphyrin III. Fe-coproporphyrin III + 2 H+ <=> Coproporphyrin III + Fe2+ (R11329, EC 4.99.1.9). Catalysed by protoporphyrin/coproporphyrin ferrochelatase: hemH.
Cob(I)yrinate a,c diamide => Adenosyl cobyrinate a,c diamide. Cob(I)yrinate a,c diamide + ATP <=> Adenosyl cobyrinate a,c diamide + Triphosphate (R05220, EC 2.5.1.17). Catalysed by cob(I)alamin adenosyltransferase: cobO.
Uroporphyrinogen I => Coproporphyrinogen I. Uroporphyrinogen I <=> Coproporphyrinogen I + 4 CO2 (R04972, EC 4.1.1.37). Catalysed by uroporphyrinogen decarboxylase: hemE.
Protoporphyrin => Magnesium protoporphyrin. ATP + Protoporphyrin + Magnesium cation + H2O <=> ADP + Orthophosphate + Magnesium protoporphyrin + 2 H+ (R03877, EC 6.6.1.1). Catalysed by magnesium chelatase subunit H: chlH (SYNPCCP_0464); magnesium chelatase subunit D: chlD (SYNPCCP_0211); magnesium chelatase subunit I: chlI (SYNPCCP_0591).
Magnesium protoporphyrin => Magnesium protoporphyrin monomethyl ester. S-Adenosyl-L-methionine + Magnesium protoporphyrin <=> S-Adenosyl-L-homocysteine + Magnesium protoporphyrin monomethyl ester (R04237, EC 2.1.1.11). Catalysed by magnesium-protoporphyrin O-methyltransferase: chlM (SYNPCCP_2847).
Magnesium protoporphyrin monomethyl ester => 13(1)-Hydroxy-magnesium-protoporphyrin IX 13-monomethyl ester. Magnesium protoporphyrin monomethyl ester + NADPH + H+ + Oxygen <=> 13(1)-Hydroxy-magnesium-protoporphyrin IX 13-monomethyl ester + NADP+ + H2O (R06265, EC 1.14.13.81). Catalysed by magnesium-protoporphyrin IX monomethyl ester (oxidative) cyclase: sll1214 (SYNPCCP_0005), chlAII (SYNPCCP_1644).
13(1)-Hydroxy-magnesium-protoporphyrin IX 13-monomethyl ester => 13(1)-Oxo-magnesium-protoporphyrin IX 13-monomethyl ester. 13(1)-Hydroxy-magnesium-protoporphyrin IX 13-monomethyl ester + NADPH + H+ + Oxygen <=> 13(1)-Oxo-magnesium-protoporphyrin IX 13-monomethyl ester + NADP+ + 2 H2O (R06266, EC 1.14.13.81). Catalysed by magnesium-protoporphyrin IX monomethyl ester (oxidative) cyclase: sll1214, chlAII.
13(1)-Oxo-magnesium-protoporphyrin IX 13-monomethyl ester => Divinylprotochlorophyllide. 13(1)-Oxo-magnesium-protoporphyrin IX 13-monomethyl ester + NADPH + H+ + Oxygen <=> Divinylprotochlorophyllide + NADP+ + 2 H2O (R06267, EC 1.14.13.81). Catalysed by magnesium-protoporphyrin IX monomethyl ester (oxidative) cyclase: sll1214, chlAII.
Protochlorophyllide => Chlorophyllide. Chlorophyllide + NADP+ <=> Protochlorophyllide + NADPH + H+ (R03845, EC 1.3.1.33). Catalysed by protochlorophyllide reductase: pcr (SYNPCCP_2616).
Chlorophyllide => Chlorophyll a. Chlorophyllide + Phytyl diphosphate <=> Chlorophyll a + Diphosphate (R06284, EC 2.5.1.62). Catalysed by chlorophyll/bacteriochlorophyll a synthase: chlG (SYNPCCP_2315).
Bacteriochlorophyllide b => Geranylgeranyl bacteriochlorophyllide b. Bacteriochlorophyllide b + Geranylgeranyl diphosphate <=> Geranylgeranyl bacteriochlorophyllide b + Diphosphate (R11517, EC 2.5.1.133). Catalysed by chlorophyll/bacteriochlorophyll a synthase: chlG.
Geranylgeranyl bacteriochlorophyllide b => Bacteriochlorophyll b. Geranylgeranyl bacteriochlorophyllide b + 3 NADPH + 3 H+ <=> Bacteriochlorophyll b + 3 NADP+ (R11518, EC 1.3.1.111). Catalysed by geranylgeranyl diphosphate/geranylgeranyl-bacteriochlorophyllide a reductase: chlP (SYNPCCP_1763).
Bacteriochlorophyllide a => Geranylgeranyl bacteriochlorophyllide a. Geranylgeranyl diphosphate + Bacteriochlorophyllide a <=> Geranylgeranyl bacteriochlorophyllide a + Diphosphate (R11514, EC 2.5.1.133). Catalysed by chlorophyll/bacteriochlorophyll a synthase: chlG.
Geranylgeranyl bacteriochlorophyllide a => Bacteriochlorophyll a. Bacteriochlorophyll a + 3 NADP+ <=> Geranylgeranyl bacteriochlorophyllide a + 3 NADPH + 3 H+ (R11226, EC 1.3.1.111). Catalysed by geranylgeranyl diphosphate/geranylgeranyl-bacteriochlorophyllide a reductase: chlP.
Chlorophyllide b => Chlorophyll b. Chlorophyllide b + Phytyl diphosphate <=> Chlorophyll b + Diphosphate (R09067, EC 2.5.1.62). Catalysed by chlorophyll/bacteriochlorophyll a synthase: chlG.
Protochlorophyllide => Chlorophyllide. Chlorophyllide + Oxidized ferredoxin + 2 ADP + 2 Orthophosphate <=> Protochlorophyllide + Reduced ferredoxin + 2 ATP + 2 H2O (R06282, EC 1.3.7.7). Catalysed by light-independent protochlorophyllide reductase subunit L: chlL (SYNPCCP_3037); light-independent protochlorophyllide reductase subunit N: chlN (SYNPCCP_3038); light-independent protochlorophyllide reductase subunit B: chlB (SYNPCCP_2148).
Divinylprotochlorophyllide => Divinyl chlorophyllide a. Divinyl chlorophyllide a + NADP+ <=> Divinylprotochlorophyllide + NADPH + H+ (R06286, EC 1.3.1.33). Catalysed by protochlorophyllide reductase: pcr.
Divinylprotochlorophyllide => Protochlorophyllide. Protochlorophyllide + 2 Oxidized ferredoxin <=> Divinylprotochlorophyllide + 2 Reduced ferredoxin + 2 H+ (R11519, EC 1.3.7.13). Catalysed by 3,8-divinyl protochlorophyllide a 8-vinyl-reductase (ferredoxin): slr1923 (SYNPCCP_2001).
13(1)-Oxo-magnesium-protoporphyrin IX 13-monomethyl ester => Divinylprotochlorophyllide. 13(1)-Oxo-magnesium-protoporphyrin IX 13-monomethyl ester + S-Adenosyl-L-methionine <=> Divinylprotochlorophyllide + 5'-Deoxyadenosine + L-Methionine (R06270, EC 1.21.98.3). Catalysed by anaerobic magnesium-protoporphyrin IX monomethyl ester cyclase: chlE (SYNPCCP_2492).
13(1)-Hydroxy-magnesium-protoporphyrin IX 13-monomethyl ester => 13(1)-Oxo-magnesium-protoporphyrin IX 13-monomethyl ester. 13(1)-Hydroxy-magnesium-protoporphyrin IX 13-monomethyl ester + S-Adenosyl-L-methionine <=> 13(1)-Oxo-magnesium-protoporphyrin IX 13-monomethyl ester + 5'-Deoxyadenosine + L-Methionine (R06269, EC 1.21.98.3). Catalysed by anaerobic magnesium-protoporphyrin IX monomethyl ester cyclase: chlE.
Magnesium protoporphyrin monomethyl ester => 13(1)-Hydroxy-magnesium-protoporphyrin IX 13-monomethyl ester. Magnesium protoporphyrin monomethyl ester + S-Adenosyl-L-methionine + H2O <=> 13(1)-Hydroxy-magnesium-protoporphyrin IX 13-monomethyl ester + 5'-Deoxyadenosine + L-Methionine (R06268, EC 1.21.98.3). Catalysed by anaerobic magnesium-protoporphyrin IX monomethyl ester cyclase: chlE.
Fe2+ => Fe3+. Oxygen + 4 Fe2+ + 4 H+ <=> 4 Fe3+ + 2 H2O (R00078, EC 1.16.3.1). Catalysed by bacterioferritin: bfr (SYNPCCP_0740), bfr (SYNPCCP_2931).
Biliverdin => Bilirubin. Bilirubin + NAD+ <=> Biliverdin + NADH + H+ (R02391, EC 1.3.1.24). Catalysed by biliverdin reductase: bvdR (SYNPCCP_0221).
Biliverdin => Bilirubin. Bilirubin + NADP+ <=> Biliverdin + NADPH + H+ (R02393, EC 1.3.1.24). Catalysed by biliverdin reductase: bvdR.
Biliverdin => (3Z)-Phycocyanobilin. Biliverdin + 4 Reduced ferredoxin <=> (3Z)-Phycocyanobilin + 4 Oxidized ferredoxin (R05817, EC 1.3.7.5). Catalysed by phycocyanobilin:ferredoxin oxidoreductase: slr0116 (SYNPCCP_2689).
Heme => Heme O. Heme + H2O + trans,trans-Farnesyl diphosphate <=> Heme O + Diphosphate (R07411, EC 2.5.1.141). Catalysed by heme o synthase: ctaB (SYNPCCP_1605).
Heme O => Heme A. Heme O + H2O + 2 Acceptor <=> Heme A + 2 Reduced acceptor (R07412, EC 1.17.99.9). Catalysed by heme a synthase: sll1898 (SYNPCCP_1606).
Heme => Biliverdin + Fe2+. Heme + 6 Reduced ferredoxin + 3 Oxygen + 6 H+ <=> Biliverdin + Fe2+ + CO + 6 Oxidized ferredoxin + 3 H2O (R11579, EC 1.14.15.20). Catalysed by heme oxygenase (biliverdin-producing, ferredoxin): ho1 (SYNPCCP_0288), ho2 (SYNPCCP_1643).
Cob(I)alamin => Cobamide coenzyme. ATP + Cob(I)alamin <=> Triphosphate + Cobamide coenzyme (R01492, EC 2.5.1.17). Catalysed by cob(I)alamin adenosyltransferase: cobO.
Cobinamide => Adenosyl cobinamide. ATP + Cobinamide <=> Triphosphate + Adenosyl cobinamide (R07268, EC 2.5.1.17). Catalysed by cob(I)alamin adenosyltransferase: cobO.

Compounds on the reference map, across all species:
L-Glutamate; Heme; Glycine; L-Threonine; Cobamide coenzyme; 5-Aminolevulinate; Bilirubin; Biliverdin; Cytochrome c; Cob(II)alamin; Siroheme; Cob(I)alamin; Porphobilinogen; Aquacob(III)alamin; Hydroxymethylbilane; Uroporphyrinogen III; Protoporphyrinogen IX; Hemoglobin; Chlorophyllide; Protoporphyrin; Precorrin 2; Uroporphyrin III; 4,5-Dioxopentanoate; Cyanocobalamin; Protochlorophyllide; L-Glutamyl-tRNA(Glu); Transferrin[Fe(II)]2; Dimethylbenzimidazole; Transferrin[Fe(III)]2; (R)-1-Aminopropan-2-ol; Coproporphyrinogen III; Aminoimidazole ribotide; Magnesium protoporphyrin; (S)-4-Amino-5-oxopentanoate; D-1-Aminopropan-2-ol O-phosphate; Magnesium protoporphyrin monomethyl ester; N1-(5-Phospho-alpha-D-ribosyl)-5,6-dimethylbenzimidazole; Chlorophyll a; Chlorophyll b; Uroporphyrinogen I; Uroporphyrin I; Coproporphyrinogen I; Coproporphyrin I; Coproporphyrin III; Precorrin 3A; Cobyrinate; Cobinamide; alpha-Ribazole; Coenzyme F430; Sirohydrochlorin; Apoferritin; Apotransferrin; Oxyhemoglobin; Myoglobin; Cytochrome a; Catalase; Peroxidase; (3Z)-Phycocyanobilin; Bilirubin beta-diglucuronide; L-Urobilinogen; I-Urobilinogen; D-Urobilinogen; L-Urobilin; Urobilin; D-Urobilin; Pheophytin a; Bacteriopheophytin; (3Z)-Phycoerythrobilin; (3Z)-Phytochromobilin; Precorrin 6Y; Precorrin 6X; Hydrogenobyrinate; Precorrin 3B; Precorrin 4; Precorrin 8X; Precorrin 5; Hydrogenobyrinate a,c diamide; Cob(II)yrinate a,c diamide; Cob(I)yrinate a,c diamide; Adenosyl cobyrinate a,c diamide; Adenosyl cobyrinate hexaamide; Adenosyl cobinamide; Adenosyl cobinamide phosphate; Adenosine-GDP-cobinamide; Bacteriochlorophyll a; Bacteriochlorophyll b; Cobalt-sirohydrochlorin; Cobalt-precorrin 4; Cobalt-precorrin 6; Cobalt-dihydro-precorrin 6; Cobalt-precorrin 8; 15,16-Dihydrobiliverdin; 13(1)-Hydroxy-magnesium-protoporphyrin IX 13-monomethyl ester; 13(1)-Oxo-magnesium-protoporphyrin IX 13-monomethyl ester; Divinylprotochlorophyllide; Divinyl chlorophyllide a; Divinylchlorophyll a; Zn-Bacteriochlorophyll a; L-Threonine O-3-phosphate; Fe2+; Fe3+; Heme A; Heme O; Cobalt-precorrin 5A; Cobalt-precorrin 5B; Cobalt-precorrin 7; 7(1)-Hydroxychlorophyllide a; Chlorophyllide b; Cobalt-factor III; Pheophorbide a; Red chlorophyll catabolite; Pyropheophorbide a; Primary fluorescent chlorophyll catabolite; 7(1)-Hydroxychlorophyll a; 3-Vinylbacteriochlorophyllide a; 3-Hydroxyethylbacteriochlorophyllide a; 3-Hydroxyethylchlorophyllide a; Bacteriochlorophyllide a; Bacteriochlorophyllide b; 8-Ethyl-12-methyl-3-vinylbacteriochlorophyllide d; Bacteriochlorophyllide d; Bacteriochlorophyllide c; Bacteriochlorophyll d; Bacteriochlorophyll c; Ferritin; 5-Oxo-delta-bilirubin; Geranylgeranyl bacteriochlorophyllide a; Fe-coproporphyrin III; 8,12-Diethyl-3-vinylbacteriochlorophyllide d; 12-Ethyl-8-propyl-3-vinylbacteriochlorophyllide d; 12-Ethyl-8-isobutyl-3-vinylbacteriochlorophyllide d; 8-Ethyl-12-methylbacteriochlorophyllide d; 8,12-Diethylbacteriochlorophyllide d; 12-Ethyl-8-propylbacteriochlorophyllide d; 12-Ethyl-8-isobutylbacteriochlorophyllide d; Geranylgeranyl bacteriochlorophyllide b; Nickel-sirohydrochlorin; Nickel-sirohydrochlorin a,c-diamide; 15,17(3)-Seco-F430-17(3)-acid; Bacteriochlorophyllide e; Biliverdin-IX-delta; Biliverdin-IX-beta; 5-Hydroxybenzimidazole; 12,18-Didecarboxysiroheme; Dihydro-heme d1; Heme d1; 5-Methoxybenzimidazole; 5-Methoxy-6-methylbenzimidazole

Modules complete in this genome:
Heme biosynthesis, plants and bacteria, glutamate => heme (M00121)

Related pathways:
Purine metabolism; Alanine, aspartate and glutamate metabolism; Glycine, serine and threonine metabolism; Riboflavin metabolism
